Cardiolipin Biosynthesis CL(14:0/15:0/i-16:0/i-22:0) (SMP0199584, PW201277)

Organism: Homo sapiens
Category: Metabolite Pathway / Metabolic

Summary:
Cardiolipin (CL) is an important component of the inner mitochondrial membrane where it constitutes about 20% of the total lipid composition. It is essential for the optimal function of numerous enzymes that are involved in mitochondrial energy metabolism (Wikipedia). Cardiolipin biosynthesis occurs mainly in the mitochondria, but there also exists an alternative synthesis route for CDP-diacylglycerol that takes place in the endoplasmic reticulum. This second route may supplement this pathway. All membrane-localized enzymes are coloured dark green in the image. First, dihydroxyacetone phosphate (or glycerone phosphate) from glycolysis is used by the cytosolic enzyme glycerol-3-phosphate dehydrogenase [NAD(+)] to synthesize sn-glycerol 3-phosphate. Second, the mitochondrial outer membrane enzyme glycerol-3-phosphate acyltransferase esterifies an acyl-group to the sn-1 position of sn-glycerol 3-phosphate to form 1-acyl-sn-glycerol 3-phosphate (lysophosphatidic acid or LPA). Third, the enzyme 1-acyl-sn-glycerol-3-phosphate acyltransferase converts LPA into phosphatidic acid (PA or 1,2-diacyl-sn-glycerol 3-phosphate) by esterifying an acyl-group to the sn-2 position of the glycerol backbone. PA is then transferred to the inner mitochondrial membrane to continue cardiolipin synthesis. Fourth, magnesium-dependent phosphatidate cytidylyltransferase catalyzes the conversion of PA into CDP-diacylglycerol. Fifth, CDP-diacylglycerol--glycerol-3-phosphate 3-phosphatidyltransferase synthesizes phosphatidylglycerophosphate (PGP). Sixth, phosphatidylglycerophosphatase and protein-tyrosine phosphatase dephosphorylates PGP to form phosphatidylglycerol (PG). Last, cardiolipin synthase catalyzes the synthesis of cardiolipin by transferring a phosphatidyl group from a second CDP-diacylglycerol to PG. It requires a divalent metal cation cofactor.

Reactions among these elements:
1. Dihydroxyacetone phosphate + NADH => Glycerol 3-phosphate + NAD; enzyme: Glycerol-3-phosphate dehydrogenase [NAD(+)], cytoplasmic (GPD1)
2. CDP-DG(14:0/15:0) + Glycerol 3-phosphate => PGP(14:0/15:0) + Cytidine monophosphate; enzyme: CDP-diacylglycerol--glycerol-3-phosphate 3-phosphatidyltransferase, mitochondrial
3. Tetradecanoyl-CoA  + Glycerol 3-phosphate => Coenzyme A + LysoPA(14:0/0:0); enzyme: Glycerol-3-phosphate acyltransferase (GPAM), glycerol-3-phosphate acyltransferase
4. LysoPA(14:0/0:0) + Pentadecanoyl-CoA => Coenzyme A + PA(14:0/15:0); enzyme: 1-Acyl-sn-glycerol-3-phosphate acyltransferase epsilon

Proteins:
Glycerol-3-phosphate dehydrogenase [NAD(+)], cytoplasmic (GPD1, P21695); 1-Acyl-sn-glycerol-3-phosphate acyltransferase epsilon (AGPAT5, Q9NUQ2); Phosphatidate cytidylyltransferase 2 (CDS2, O95674); CDP-diacylglycerol--glycerol-3-phosphate 3-phosphatidyltransferase, mitochondrial (PGS1, Q32NB8); Phosphatidylglycerophosphatase and protein-tyrosine phosphatase 1 (PTPMT1, Q8WUK0); Cardiolipin synthase (CRLS1, Q9UJA2); Glycerol-3-phosphate acyltransferase

Genes in the diagram:
GPAM

Metabolites:
CDP-DG(14:0/15:0); CDP-DG(i-16:0/i-22:0); Coenzyme A; Cytidine monophosphate; Cytidine triphosphate; Dihydroxyacetone phosphate; Glycerol 3-phosphate; Hydrogen Ion; LysoPA(14:0/0:0); NAD; NADH; PA(14:0/15:0); Pentadecanoyl-CoA; PG(16:0/16:0); PGP(14:0/15:0); Phosphate; Pyrophosphate; Tetradecanoyl-CoA ; Water

References:
PMID 16678169, PMID 21173190, PMID 22409430, PMID 18238778, PMID 24549054, PMID 7772607, PMID 14702039, PMID 17974005